# Biosynthesis of secondary metabolites - Gordonia sp. SMJS1 (part 2 of 2)
KEGG pathway gos01110
Organism: Gordonia sp. SMJS1 (Prokaryotes > Bacteria > Actinomycetota > Gordonia)
Derived from the reference map by orthology, which does not show that the pathway is active here.
Only part of this genome's gene assignments is listed here.

Further reactions:
  Acetate <=> Acetyl-CoA. ATP + Acetate + CoA <=> AMP + Diphosphate + Acetyl-CoA (R00235, EC 6.2.1.1). Catalysed by acetyl-CoA synthetase: acs (QAD21_02405).
  Propanoyl-CoA + Acetyl-CoA <=> 2-Methylacetoacetyl-CoA. Propanoyl-CoA + Acetyl-CoA <=> CoA + 2-Methylacetoacetyl-CoA (R00927, EC 2.3.1.16). Catalysed by acetyl-CoA acyltransferase: QAD21_02150, QAD21_07155, QAD21_13085, QAD21_13510, QAD21_19365, QAD21_19465.
  cis-beta-D-Glucosyl-2-hydroxycinnamate <=> cis-2-Hydroxycinnamate. cis-beta-D-Glucosyl-2-hydroxycinnamate + H2O <=> cis-2-Hydroxycinnamate + D-Glucose (R04998, EC 3.2.1.21). Catalysed by beta-glucosidase: QAD21_03270; beta-glucosidase: QAD21_06900.
  Pyruvate <=> Acetyl-CoA. Pyruvate + CoA + NAD+ <=> Acetyl-CoA + CO2 + NADH + H+ (R00209, EC 1.2.1.104). Catalysed by pyruvate dehydrogenase E1 component: aceE (QAD21_15630); dihydrolipoyl dehydrogenase: lpdA; pyruvate dehydrogenase E2 component (dihydrolipoyllysine-residue acetyltransferase): sucB (QAD21_15290).
  Oxaloacetate <=> Phosphoenolpyruvate. GTP + Oxaloacetate <=> GDP + Phosphoenolpyruvate + CO2 (R00431, EC 4.1.1.32). Catalysed by phosphoenolpyruvate carboxykinase (GTP): QAD21_21880.
  Oxaloacetate <=> Phosphoenolpyruvate. ITP + Oxaloacetate <=> IDP + Phosphoenolpyruvate + CO2 (R00726, EC 4.1.1.32). Catalysed by phosphoenolpyruvate carboxykinase (GTP): QAD21_21880.
  Sinapyl alcohol <=> Syringyl lignin (R03919, EC 1.11.1.21). Catalysed by catalase-peroxidase: katG (QAD21_13600), katG (QAD21_20180).
  Coniferyl alcohol <=> Guaiacyl lignin (R02596, EC 1.11.1.21). Catalysed by catalase-peroxidase: katG.
  4-Coumaryl alcohol <=> p-Hydroxyphenyl lignin (R04007, EC 1.11.1.21). Catalysed by catalase-peroxidase: katG.
  all-trans-Neurosporene <=> beta-Zeacarotene (R04801, EC 5.5.1.19). Catalysed by lycopene beta-cyclase: QAD21_11540.
  Dimethylallyl diphosphate <=> tRNA containing 6-isopentenyladenosine. Dimethylallyl diphosphate + tRNA adenine <=> Diphosphate + tRNA containing 6-isopentenyladenosine (R01122, EC 2.5.1.75). Catalysed by tRNA dimethylallyltransferase: miaA (QAD21_10625).
  L-Valine <=> 3-Methyl-2-oxobutanoic acid. L-Valine + Pyruvate <=> 3-Methyl-2-oxobutanoic acid + L-Alanine (R01215, EC 2.6.1.66). Catalysed by alanine-synthesizing transaminase: QAD21_21335.
  2-Oxoglutarate <=> Succinyl-CoA. 2-Oxoglutarate + CoA + NAD+ <=> Succinyl-CoA + CO2 + NADH + H+ (R08549, EC 1.2.1.105). Catalysed by dihydrolipoyl dehydrogenase: lpdA; multifunctional 2-oxoglutarate metabolism enzyme: QAD21_09105.
  L-Glutamate <=> 2-Oxoglutarate. 2 L-Glutamate + NADP+ <=> L-Glutamine + 2-Oxoglutarate + NADPH + H+ (R00114, EC 1.4.1.13). Catalysed by glutamate synthase (NADPH) large chain: gltB (QAD21_00940), gltB (QAD21_14655); glutamate synthase (NADPH) small chain: QAD21_00945, QAD21_14650.
  L-Glutamate <=> L-Glutamyl 5-phosphate. ATP + L-Glutamate <=> ADP + L-Glutamyl 5-phosphate (R00239, EC 2.7.2.11). Catalysed by glutamate 5-kinase: proB (QAD21_09935).
  L-Glutamate <=> N-Acetyl-L-glutamate. Acetyl-CoA + L-Glutamate <=> CoA + N-Acetyl-L-glutamate (R00259, EC 2.3.1.1). Catalysed by amino-acid N-acetyltransferase: QAD21_10545; glutamate N-acetyltransferase / amino-acid N-acetyltransferase: argJ (QAD21_14200); N-acetylglutamate synthase: QAD21_03000.
  N-Acetyl-L-glutamate <=> N-Acetyl-L-glutamate 5-phosphate. ATP + N-Acetyl-L-glutamate <=> ADP + N-Acetyl-L-glutamate 5-phosphate (R02649, EC 2.7.2.8). Catalysed by acetylglutamate kinase: argB (QAD21_14195).
  L-Glutamate + L-Aspartate 4-semialdehyde <=> 2-Oxoglutarate + L-2,4-Diaminobutanoate (R06977, EC 2.6.1.76). Catalysed by diaminobutyrate-2-oxoglutarate transaminase: ectB (QAD21_09950).
  Uroporphyrinogen I <=> Coproporphyrinogen I. Uroporphyrinogen I <=> Coproporphyrinogen I + 4 CO2 (R04972, EC 4.1.1.37). Catalysed by uroporphyrinogen decarboxylase: hemE.
  Coproporphyrinogen III <=> Coproporphyrin III. Coproporphyrinogen III + 3 Oxygen <=> Coproporphyrin III + 3 Hydrogen peroxide (R04178, EC 1.3.3.15). Catalysed by protoporphyrinogen/coproporphyrinogen III oxidase: hemG.
  Protoporphyrin <=> Magnesium protoporphyrin. ATP + Protoporphyrin + Magnesium cation + H2O <=> ADP + Orthophosphate + Magnesium protoporphyrin + 2 H+ (R03877, EC 6.6.1.1). Catalysed by magnesium chelatase subunit D: QAD21_10270.
  3-Phospho-D-glycerate <=> 3-Phosphonooxypyruvate. 3-Phospho-D-glycerate + NAD+ <=> 3-Phosphonooxypyruvate + NADH + H+ (R01513, EC 1.1.1.95). Catalysed by D-3-phosphoglycerate dehydrogenase / 2-oxoglutarate reductase: serA (QAD21_16205).
  L-Serine <=> Pyruvate. L-Serine <=> Pyruvate + Ammonia (R00220, EC 4.3.1.19). Catalysed by threonine dehydratase: ilvA (QAD21_07795), ilvA (QAD21_14890).
  L-Serine <=> O-Phospho-L-serine. O-Phospho-L-serine + H2O <=> L-Serine + Orthophosphate (R00582, EC 3.1.3.3). Catalysed by phosphoserine phosphatase: serB (QAD21_16445).
  O-Phospho-L-serine <=> 3-Phosphonooxypyruvate. O-Phospho-L-serine + 2-Oxoglutarate <=> 3-Phosphonooxypyruvate + L-Glutamate (R04173, EC 2.6.1.52). Catalysed by phosphoserine aminotransferase: serC (QAD21_06070).
  L-Serine <=> L-Cysteine. L-Serine + Hydrogen sulfide <=> L-Cysteine + H2O (R00891, EC 4.2.1.22). Catalysed by cystathionine beta-synthase: QAD21_07770.
  L-Serine <=> L-Cystathionine. L-Serine + L-Homocysteine <=> L-Cystathionine + H2O (R01290, EC 4.2.1.22). Catalysed by cystathionine beta-synthase: QAD21_07770.
  L-Cystathionine <=> L-Homocysteine. L-Cystathionine + H2O <=> L-Homocysteine + Ammonia + Pyruvate (R01286, EC 4.4.1.13). Catalysed by cysteine-S-conjugate beta-lyase: QAD21_23320.
  L-Homocysteine <=> L-Methionine. 5-Methyltetrahydrofolate + L-Homocysteine <=> Tetrahydrofolate + L-Methionine (R00946, EC 2.1.1.13). Catalysed by 5-methyltetrahydrofolate--homocysteine methyltransferase: metH (QAD21_11780).
  2-(2'-Methylthio)ethylmalic acid <=> 3-(2'-Methylthio)ethylmalic acid (R08620, EC 4.2.1.170). Catalysed by 3-isopropylmalate/(R)-2-methylmalate dehydratase large subunit: leuC.
  2-Oxo-5-methylthiopentanoic acid <=> Homomethionine. 2-Oxo-5-methylthiopentanoic acid + L-Amino acid <=> Homomethionine + 2-Oxo acid (R08622, EC 2.6.1.-). Catalysed by branched-chain amino acid aminotransferase: QAD21_15275.
  D-Glycerate <=> 2-Phospho-D-glycerate. D-Glycerate + ATP <=> 2-Phospho-D-glycerate + ADP (R08572, EC 2.7.1.165). Catalysed by glycerate 2-kinase: QAD21_21750.
  Ammonia <=> L-Glutamine. L-Glutamine + H2O <=> L-Glutamate + Ammonia (R00256, EC 3.5.1.2, 6.3.5.5). Catalysed by glutaminase: glsA (QAD21_05295), glsA (QAD21_09350); carbamoyl-phosphate synthase large subunit: carB; carbamoyl-phosphate synthase small subunit: carA; phosphoribosylformylglycinamidine synthase subunit PurQ / glutaminase: purQ (QAD21_03810).
  L-Proline <=> (S)-1-Pyrroline-5-carboxylate. L-Proline + Quinone <=> (S)-1-Pyrroline-5-carboxylate + Hydroquinone (R01253, EC 1.5.5.2). Catalysed by proline dehydrogenase: QAD21_06320.
  ATP + Glycerol <=> ADP + sn-Glycerol 3-phosphate (R00847, EC 2.7.1.30). Catalysed by glycerol kinase: glpK (QAD21_08460).
  Links D-Glyceraldehyde and D-Glycerate. D-Glyceraldehyde + NAD+ + H2O <=> D-Glycerate + NADH + H+ (R01752, EC 1.2.1.3). Catalysed by aldehyde dehydrogenase (NAD+): QAD21_04330, QAD21_07620, QAD21_18760, QAD21_20610.
  Links Triacylglycerol and 1,2-Diacyl-sn-glycerol. Triacylglycerol + CoA <=> 1,2-Diacyl-sn-glycerol + Acyl-CoA (R02251, EC 2.3.1.20). Catalysed by diacylglycerol O-acyltransferase / trehalose O-mycolyltransferase / mycolyltransferase Ag85: QAD21_01350, QAD21_06785.
  ADP <=> ATP. ATP + NDP <=> ADP + Nucleoside triphosphate (R00331, EC 2.7.4.6). Catalysed by nucleoside-diphosphate kinase: ndk (QAD21_09910).
  L-Ornithine <=> L-Glutamate 5-semialdehyde. L-Ornithine + 2-Oxoglutarate <=> L-Glutamate 5-semialdehyde + L-Glutamate (R00667, EC 2.6.1.13). Catalysed by ornithine--oxo-acid transaminase: rocD (QAD21_07860).
  L-Glutamate 5-semialdehyde <=> L-Glutamyl 5-phosphate. L-Glutamate 5-semialdehyde + Orthophosphate + NADP+ <=> L-Glutamyl 5-phosphate + NADPH + H+ (R03313, EC 1.2.1.41). Catalysed by glutamate-5-semialdehyde dehydrogenase: QAD21_16055.
  N-Acetyl-L-glutamate 5-semialdehyde <=> N-Acetyl-L-glutamate 5-phosphate. N-Acetyl-L-glutamate 5-semialdehyde + Orthophosphate + NADP+ <=> N-Acetyl-L-glutamate 5-phosphate + NADPH + H+ (R03443, EC 1.2.1.38). Catalysed by N-acetyl-gamma-glutamyl-phosphate reductase: argC (QAD21_14205).
  S-Adenosylmethioninamine + Putrescine <=> Spermidine. S-Adenosylmethioninamine + Putrescine <=> 5'-Methylthioadenosine + Spermidine (R01920, EC 2.5.1.16). Catalysed by spermidine synthase: QAD21_03195.
  D-Ribulose 5-phosphate <=> D-Xylulose 5-phosphate (R01529, EC 5.1.3.1). Catalysed by ribulose-phosphate 3-epimerase: rpe (QAD21_11365).
  2-Polyprenyl-6-methoxy-1,4-benzoquinone <=> 2-Polyprenyl-3-methyl-6-methoxy-1,4-benzoquinone. 2-Polyprenyl-6-methoxy-1,4-benzoquinone + S-Adenosyl-L-methionine <=> 2-Polyprenyl-3-methyl-6-methoxy-1,4-benzoquinone + S-Adenosyl-L-homocysteine (R08774). Catalysed by demethylmenaquinone methyltransferase / 2-methoxy-6-polyprenyl-1,4-benzoquinol methylase: QAD21_05000.
  D-Fructose 6-phosphate <=> D-Fructose 1,6-bisphosphate. ATP + D-Fructose 6-phosphate <=> ADP + D-Fructose 1,6-bisphosphate (R00756, EC 2.7.1.11). Catalysed by ATP-dependent phosphofructokinase / diphosphate-dependent phosphofructokinase: QAD21_16270.
  D-Fructose 1,6-bisphosphate <=> Glycerone phosphate + D-Glyceraldehyde 3-phosphate (R01068, EC 4.1.2.13). Catalysed by fructose-bisphosphate aldolase, class II: fbaA (QAD21_19805).
  D-Glyceraldehyde 3-phosphate <=> Glycerone phosphate (R01015, EC 5.3.1.1). Catalysed by triosephosphate isomerase (TIM): tpiA (QAD21_11425).
  D-Glyceraldehyde 3-phosphate <=> 3-Phospho-D-glyceroyl phosphate. D-Glyceraldehyde 3-phosphate + Orthophosphate + NAD+ <=> 3-Phospho-D-glyceroyl phosphate + NADH + H+ (R01061, EC 1.2.1.12). Catalysed by glyceraldehyde 3-phosphate dehydrogenase (phosphorylating): gap (QAD21_11415).
  D-Ribose 5-phosphate <=> 5-Phospho-alpha-D-ribose 1-diphosphate. ATP + D-Ribose 5-phosphate <=> AMP + 5-Phospho-alpha-D-ribose 1-diphosphate (R01049, EC 2.7.6.1). Catalysed by ribose-phosphate pyrophosphokinase: QAD21_07285.
  D-Glyceraldehyde 3-phosphate + Sedoheptulose 7-phosphate <=> D-Erythrose 4-phosphate + D-Fructose 6-phosphate. Sedoheptulose 7-phosphate + D-Glyceraldehyde 3-phosphate <=> D-Erythrose 4-phosphate + D-Fructose 6-phosphate (R08575, EC 2.2.1.2). Catalysed by transaldolase: tal (QAD21_11455).
  D-Fructose 6-phosphate <=> D-Fructose 1,6-bisphosphate. D-Fructose 1,6-bisphosphate + H2O <=> D-Fructose 6-phosphate + Orthophosphate (R00762, EC 3.1.3.11). Catalysed by fructose-1,6-bisphosphatase II: glpX (QAD21_07970).
  D-Fructose 6-phosphate <=> D-Fructose 1,6-bisphosphate. Diphosphate + D-Fructose 6-phosphate <=> Orthophosphate + D-Fructose 1,6-bisphosphate (R00764, EC 2.7.1.90). Catalysed by ATP-dependent phosphofructokinase / diphosphate-dependent phosphofructokinase: QAD21_16270.
  2-Oxoadipate <=> Glutaryl-CoA. 2-Oxoadipate + CoA + NAD+ <=> Glutaryl-CoA + CO2 + NADH + H+ (R01933, EC 1.2.1.-). Catalysed by dihydrolipoyl dehydrogenase: lpdA.
  Indole <=> L-Tryptophan. L-Serine + Indole <=> L-Tryptophan + H2O (R00674, EC 4.2.1.20). Catalysed by tryptophan synthase alpha chain: trpA.
  L-Arginine <=> Urea + L-Ornithine. L-Arginine + H2O <=> L-Ornithine + Urea (R00551, EC 3.5.3.1). Catalysed by arginase: QAD21_01495.
  Urea <=> Urea-1-carboxylate. ATP + Urea + HCO3- <=> ADP + Orthophosphate + Urea-1-carboxylate (R00774, EC 6.3.4.6). Catalysed by urea/guanidine carboxylase: QAD21_18960.
  Urea-1-carboxylate <=> CO2. Urea-1-carboxylate + H2O <=> 2 CO2 + 2 Ammonia (R00005, EC 3.5.1.54). Catalysed by allophanate hydrolase: atzF (QAD21_18955).
  L-Arginine <=> L-Citrulline. L-Arginine + H2O <=> L-Citrulline + Ammonia (R00552, EC 3.5.3.6). Catalysed by arginine deiminase: QAD21_07005.
  Propanoyl-CoA <=> (S)-Methylmalonyl-CoA. ATP + Propanoyl-CoA + HCO3- <=> ADP + Orthophosphate + (S)-Methylmalonyl-CoA (R01859, EC 6.4.1.3). Catalysed by acetyl-CoA/propionyl-CoA/long-chain acyl-CoA carboxylase, biotin carboxylase, biotin carboxyl carrier protein: QAD21_08795; acetyl-CoA/propionyl-CoA carboxylase carboxyl transferase subunit: QAD21_15655; propionyl-CoA/long-chain acyl-CoA carboxylase carboxyl transferase subunit: QAD21_08830; acyl-CoA carboxylase epsilon subunit: QAD21_08825.
  Isocitrate <=> Oxalosuccinate. Isocitrate + NADP+ <=> Oxalosuccinate + NADPH + H+ (R01899, EC 1.1.1.42). Catalysed by isocitrate dehydrogenase: QAD21_19995.
  Oxalosuccinate <=> 2-Oxoglutarate. Oxalosuccinate <=> 2-Oxoglutarate + CO2 (R00268, EC 1.1.1.42). Catalysed by isocitrate dehydrogenase: QAD21_19995.
  (S)-Malate <=> Oxaloacetate. (S)-Malate + Quinone <=> Oxaloacetate + Hydroquinone (R00361, EC 1.1.5.4). Catalysed by malate dehydrogenase (quinone): mqo (QAD21_10260).
  (S)-Malate <=> Fumarate. (S)-Malate <=> Fumarate + H2O (R01082, EC 4.2.1.2). Catalysed by fumarate hydratase, class I: QAD21_07965; fumarate hydratase, class II: QAD21_07960.
  D-Glucose 1-phosphate <=> alpha-D-Glucose 6-phosphate (R00959, EC 5.4.2.2). Catalysed by phosphoglucomutase: pgm (QAD21_17200).
  alpha-D-Glucose 6-phosphate <=> beta-D-Glucose 6-phosphate (R02739, EC 5.3.1.9). Catalysed by glucose-6-phosphate isomerase: pgi (QAD21_06460).
  beta-D-Glucose 6-phosphate <=> D-Glucono-1,5-lactone 6-phosphate. beta-D-Glucose 6-phosphate + NADP+ <=> D-Glucono-1,5-lactone 6-phosphate + NADPH + H+ (R02736, EC 1.1.1.363, 1.1.1.49). Catalysed by glucose-6-phosphate 1-dehydrogenase: zwf (QAD21_11450), QAD21_20120.
  D-Glucono-1,5-lactone 6-phosphate <=> 6-Phospho-D-gluconate. D-Glucono-1,5-lactone 6-phosphate + H2O <=> 6-Phospho-D-gluconate (R02035, EC 3.1.1.31). Catalysed by 6-phosphogluconolactonase: pgl (QAD21_11440).
  6-Phospho-D-gluconate <=> D-Ribulose 5-phosphate. 6-Phospho-D-gluconate + NADP+ <=> D-Ribulose 5-phosphate + CO2 + NADPH + H+ (R01528, EC 1.1.1.44). Catalysed by 6-phosphogluconate dehydrogenase: gndA (QAD21_13795).
  6-Phospho-D-gluconate <=> D-Ribulose 5-phosphate. 6-Phospho-D-gluconate + NAD+ <=> D-Ribulose 5-phosphate + CO2 + NADH + H+ (R10221, EC 1.1.1.343). Catalysed by 6-phosphogluconate dehydrogenase: gndA.
  beta-D-Glucose 6-phosphate <=> D-Glucono-1,5-lactone 6-phosphate. beta-D-Glucose 6-phosphate + NAD+ <=> D-Glucono-1,5-lactone 6-phosphate + NADH + H+ (R10907, EC 1.1.1.363). Catalysed by glucose-6-phosphate 1-dehydrogenase: zwf, QAD21_20120.
  alpha-D-Glucose 6-phosphate <=> beta-D-Fructose 6-phosphate (R02740, EC 5.3.1.9). Catalysed by glucose-6-phosphate isomerase: pgi.
  alpha-D-Glucose 6-phosphate <=> D-Fructose 6-phosphate (R13199, EC 5.3.1.9). Catalysed by glucose-6-phosphate isomerase: pgi.
  D-Glucose 1-phosphate <=> D-Glucose 6-phosphate (R08639, EC 5.4.2.2). Catalysed by phosphoglucomutase: pgm.
  D-Glucose 6-phosphate <=> D-Glucose. ATP + D-Glucose <=> ADP + D-Glucose 6-phosphate (R00299, EC 2.7.1.2). Catalysed by glucokinase: QAD21_15130.
  D-Gluconic acid <=> 6-Phospho-D-gluconate. ATP + D-Gluconic acid <=> ADP + 6-Phospho-D-gluconate (R01737, EC 2.7.1.12). Catalysed by gluconokinase: QAD21_02215.
  D-Glucose 6-phosphate <=> D-Fructose 6-phosphate (R00771, EC 5.3.1.9). Catalysed by glucose-6-phosphate isomerase: pgi.
  1D-myo-Inositol 3-phosphate <=> myo-Inositol. 1D-myo-Inositol 3-phosphate + H2O <=> myo-Inositol + Orthophosphate (R01187, EC 3.1.3.25). Catalysed by myo-inositol-1(or 4)-monophosphatase: QAD21_10785.
  Starch <=> D-Glucose 1-phosphate. Starch + Orthophosphate <=> Amylose + D-Glucose 1-phosphate (R02111, EC 2.4.1.1). Catalysed by glycogen phosphorylase: glgP (QAD21_11865); 4-alpha-glucanotransferase: malQ (QAD21_17615).
  alpha,alpha-Trehalose <=> D-Glucose. alpha,alpha-Trehalose + H2O <=> 2 D-Glucose (R00010, EC 3.2.1.28). Catalysed by alpha,alpha-trehalase: QAD21_15950.
  L-Homoserine <=> O-Succinyl-L-homoserine. Succinyl-CoA + L-Homoserine <=> CoA + O-Succinyl-L-homoserine (R01777, EC 2.3.1.46). Catalysed by homoserine O-acetyltransferase/O-succinyltransferase: QAD21_08290.
  O-Succinyl-L-homoserine <=> Succinate + L-Cystathionine. O-Succinyl-L-homoserine + L-Cysteine <=> L-Cystathionine + Succinate (R03260, EC 2.5.1.48). Catalysed by cystathionine gamma-synthase: QAD21_07775.
  Succinate <=> Succinyl-CoA. ATP + Succinate + CoA <=> ADP + Orthophosphate + Succinyl-CoA (R00405, EC 6.2.1.5). Catalysed by succinyl-CoA synthetase alpha subunit: sucD (QAD21_06495); succinyl-CoA synthetase beta subunit: sucC (QAD21_06490).
  Succinate <=> Fumarate. Quinone + Succinate <=> Hydroquinone + Fumarate (R02164, EC 1.3.5.1). Catalysed by succinate dehydrogenase flavoprotein subunit: sdhA (QAD21_08365), QAD21_14490; succinate dehydrogenase iron-sulfur subunit: QAD21_08360, QAD21_14485; succinate dehydrogenase cytochrome b subunit: sdhC (QAD21_08375); succinate dehydrogenase membrane anchor subunit: QAD21_08370.
  L-Threonine <=> 2-Oxobutanoate. L-Threonine <=> 2-Oxobutanoate + Ammonia (R00996, EC 4.3.1.19). Catalysed by threonine dehydratase: ilvA.
  IMP <=> 1-(5'-Phosphoribosyl)-5-formamido-4-imidazolecarboxamide. IMP + H2O <=> 1-(5'-Phosphoribosyl)-5-formamido-4-imidazolecarboxamide (R01127, EC 3.5.4.10). Catalysed by phosphoribosylaminoimidazolecarboxamide formyltransferase / IMP cyclohydrolase: purH (QAD21_06600).
  Xanthosine 5'-phosphate <=> Xanthine. Xanthosine 5'-phosphate + Diphosphate <=> Xanthine + 5-Phospho-alpha-D-ribose 1-diphosphate (R02142, EC 2.4.2.8). Catalysed by hypoxanthine phosphoribosyltransferase: hpt (QAD21_19595).
  L-Asparagine <=> L-Aspartate. L-Asparagine + H2O <=> L-Aspartate + Ammonia (R00485, EC 3.5.1.1). Catalysed by L-asparaginase: QAD21_14935.
  Sulfate <=> Adenylyl sulfate. ATP + Sulfate <=> Diphosphate + Adenylyl sulfate (R00529, EC 2.7.7.4). Catalysed by bifunctional enzyme CysN/CysC: cysC (QAD21_04195), cysC (QAD21_07445); sulfate adenylyltransferase subunit 1: QAD21_15935; sulfate adenylyltransferase subunit 2: cysD (QAD21_04190), cysD (QAD21_07440), cysD (QAD21_15930).
  L-Asparagine <=> L-Aspartate. ATP + L-Aspartate + L-Glutamine + H2O <=> AMP + Diphosphate + L-Asparagine + L-Glutamate (R00578, EC 6.3.5.4). Catalysed by asparagine synthase (glutamine-hydrolysing): asnB (QAD21_15235).
  N-Acetylornithine <=> L-Ornithine. N-Acetylornithine + H2O <=> Acetate + L-Ornithine (R00669, EC 3.5.1.16). Catalysed by acetylornithine deacetylase: QAD21_19900.
  (S)-Lactate <=> Pyruvate. (S)-Lactate + NAD+ <=> Pyruvate + NADH + H+ (R00703, EC 1.1.1.27). Catalysed by L-lactate dehydrogenase: QAD21_05125.
  5-Phosphoribosylamine <=> 5-Phospho-alpha-D-ribose 1-diphosphate. 5-Phosphoribosylamine + Diphosphate + L-Glutamate <=> L-Glutamine + 5-Phospho-alpha-D-ribose 1-diphosphate + H2O (R01072, EC 2.4.2.14). Catalysed by amidophosphoribosyltransferase: purF (QAD21_04265).
  L-Leucine <=> 4-Methyl-2-oxopentanoate. L-Leucine + 2-Oxoglutarate <=> 4-Methyl-2-oxopentanoate + L-Glutamate (R01090, EC 2.6.1.42). Catalysed by branched-chain amino acid aminotransferase: QAD21_15275.
  Butanoyl-CoA <=> Crotonoyl-CoA. Butanoyl-CoA + FAD <=> FADH2 + Crotonoyl-CoA (R01175, EC 1.3.3.6, 1.3.8.7). Catalysed by acyl-CoA oxidase: QAD21_04665; acyl-CoA dehydrogenase: QAD21_04045, QAD21_06000, QAD21_08740, QAD21_13100, QAD21_17315, QAD21_18660, QAD21_20445, QAD21_22185, QAD21_22565, QAD21_23575.
  beta-D-Glucose <=> beta-D-Glucose 6-phosphate. ATP + beta-D-Glucose <=> ADP + beta-D-Glucose 6-phosphate (R01600, EC 2.7.1.2). Catalysed by glucokinase: QAD21_15130.
  beta-D-Glucose <=> beta-D-Glucose 6-phosphate. Polyphosphate + beta-D-Glucose <=> Polyphosphate + beta-D-Glucose 6-phosphate (R02187, EC 2.7.1.63). Catalysed by polyphosphate glucokinase: QAD21_10780.
  alpha-D-Glucose <=> alpha-D-Glucose 6-phosphate. ATP + alpha-D-Glucose <=> ADP + alpha-D-Glucose 6-phosphate (R01786, EC 2.7.1.2). Catalysed by glucokinase: QAD21_15130.
  (S)-3-Hydroxybutanoyl-CoA <=> Acetoacetyl-CoA. (S)-3-Hydroxybutanoyl-CoA + NAD+ <=> Acetoacetyl-CoA + NADH + H+ (R01975, EC 1.1.1.35). Catalysed by 3-hydroxyacyl-CoA dehydrogenase / enoyl-CoA hydratase / 3-hydroxybutyryl-CoA epimerase: QAD21_22080.
  alpha-D-Glucose <=> alpha-D-Glucose 6-phosphate. Polyphosphate + alpha-D-Glucose <=> Polyphosphate + alpha-D-Glucose 6-phosphate (R02189, EC 2.7.1.63). Catalysed by polyphosphate glucokinase: QAD21_10780.
  N-Acetylornithine <=> N-Acetyl-L-glutamate 5-semialdehyde. N-Acetylornithine + 2-Oxoglutarate <=> N-Acetyl-L-glutamate 5-semialdehyde + L-Glutamate (R02283, EC 2.6.1.11). Catalysed by acetylornithine/N-succinyldiaminopimelate aminotransferase: QAD21_14190.
  Prunasin <=> Mandelonitrile. Prunasin + H2O <=> Mandelonitrile + D-Glucose (R02558, EC 3.2.1.21). Catalysed by beta-glucosidase: QAD21_03270; beta-glucosidase: QAD21_06900.
  Prunasin <=> Amygdalin. Prunasin + D-Glucose <=> Amygdalin + H2O (R02985, EC 3.2.1.21). Catalysed by beta-glucosidase: QAD21_03270; beta-glucosidase: QAD21_06900.
  (S)-3-Hydroxybutanoyl-CoA <=> Crotonoyl-CoA. (S)-3-Hydroxybutanoyl-CoA <=> Crotonoyl-CoA + H2O (R03026, EC 4.2.1.17). Catalysed by enoyl-CoA hydratase: QAD21_04055, QAD21_16400, QAD21_20375; 3-hydroxyacyl-CoA dehydrogenase / enoyl-CoA hydratase / 3-hydroxybutyryl-CoA epimerase: QAD21_22080.
  (S)-2-Methylbutanoyl-CoA <=> 2-Methylbut-2-enoyl-CoA. (S)-2-Methylbutanoyl-CoA + Acceptor <=> 2-Methylbut-2-enoyl-CoA + Reduced acceptor (R03172, EC 1.3.8.5, 1.3.8.7). Catalysed by acyl-CoA dehydrogenase: QAD21_04045, QAD21_06000, QAD21_08740, QAD21_13100, QAD21_17315, QAD21_18660, QAD21_20445, QAD21_22185, QAD21_22565, QAD21_23575; short-chain 2-methylacyl-CoA dehydrogenase: QAD21_06560.
  5-Phosphoribosylamine <=> 5'-Phosphoribosylglycinamide. ATP + 5-Phosphoribosylamine + Glycine <=> ADP + Orthophosphate + 5'-Phosphoribosylglycinamide (R04144, EC 6.3.4.13). Catalysed by phosphoribosylamine---glycine ligase: purD (QAD21_03735).
  5'-Phosphoribosylglycinamide <=> 5'-Phosphoribosyl-N-formylglycinamide. 10-Formyltetrahydrofolate + 5'-Phosphoribosylglycinamide <=> Tetrahydrofolate + 5'-Phosphoribosyl-N-formylglycinamide (R04325, EC 2.1.2.2). Catalysed by phosphoribosylglycinamide formyltransferase 1: purN (QAD21_06595).
  5'-Phosphoribosyl-N-formylglycinamide <=> 2-(Formamido)-N1-(5'-phosphoribosyl)acetamidine. ATP + 5'-Phosphoribosyl-N-formylglycinamide + L-Glutamine + H2O <=> ADP + Orthophosphate + 2-(Formamido)-N1-(5'-phosphoribosyl)acetamidine + L-Glutamate (R04463, EC 6.3.5.3). Catalysed by phosphoribosylformylglycinamidine synthase subunit PurS: purS (QAD21_03805); phosphoribosylformylglycinamidine synthase subunit PurQ / glutaminase: purQ; phosphoribosylformylglycinamidine synthase subunit PurL: purL (QAD21_04220).
  2-(Formamido)-N1-(5'-phosphoribosyl)acetamidine <=> Aminoimidazole ribotide. ATP + 2-(Formamido)-N1-(5'-phosphoribosyl)acetamidine <=> ADP + Orthophosphate + Aminoimidazole ribotide (R04208, EC 6.3.3.1). Catalysed by phosphoribosylformylglycinamidine cyclo-ligase: purM (QAD21_04270).
  Aminoimidazole ribotide <=> 5-Carboxyamino-1-(5-phospho-D-ribosyl)imidazole. ATP + Aminoimidazole ribotide + HCO3- <=> ADP + Orthophosphate + 5-Carboxyamino-1-(5-phospho-D-ribosyl)imidazole (R07404, EC 6.3.4.18). Catalysed by 5-(carboxyamino)imidazole ribonucleotide synthase: QAD21_08865.
  5-Carboxyamino-1-(5-phospho-D-ribosyl)imidazole <=> 1-(5-Phospho-D-ribosyl)-5-amino-4-imidazolecarboxylate (R07405, EC 5.4.99.18). Catalysed by 5-(carboxyamino)imidazole ribonucleotide mutase: purE (QAD21_08870).
  1-(5'-Phosphoribosyl)-5-amino-4-(N-succinocarboxamide)-imidazole <=> 1-(5'-Phosphoribosyl)-5-amino-4-imidazolecarboxamide. 1-(5'-Phosphoribosyl)-5-amino-4-(N-succinocarboxamide)-imidazole <=> Fumarate + 1-(5'-Phosphoribosyl)-5-amino-4-imidazolecarboxamide (R04559, EC 4.3.2.2). Catalysed by adenylosuccinate lyase: purB (QAD21_03770).
  1-(5'-Phosphoribosyl)-5-amino-4-imidazolecarboxamide <=> 1-(5'-Phosphoribosyl)-5-formamido-4-imidazolecarboxamide. 10-Formyltetrahydrofolate + 1-(5'-Phosphoribosyl)-5-amino-4-imidazolecarboxamide <=> Tetrahydrofolate + 1-(5'-Phosphoribosyl)-5-formamido-4-imidazolecarboxamide (R04560, EC 2.1.2.3). Catalysed by phosphoribosylaminoimidazolecarboxamide formyltransferase / IMP cyclohydrolase: purH.
  5'-Phosphoribosylglycinamide <=> 5'-Phosphoribosyl-N-formylglycinamide. Formate + ATP + 5'-Phosphoribosylglycinamide <=> ADP + Orthophosphate + 5'-Phosphoribosyl-N-formylglycinamide (R06974, EC 6.3.1.21). Catalysed by phosphoribosylglycinamide formyltransferase 2: purT (QAD21_19735).
  (2S,3S)-3-Hydroxy-2-methylbutanoyl-CoA <=> 2-Methylacetoacetyl-CoA. (2S,3S)-3-Hydroxy-2-methylbutanoyl-CoA + NAD+ <=> 2-Methylacetoacetyl-CoA + NADH + H+ (R04203, EC 1.1.1.35). Catalysed by 3-hydroxyacyl-CoA dehydrogenase / enoyl-CoA hydratase / 3-hydroxybutyryl-CoA epimerase: QAD21_22080.
  (2S,3S)-3-Hydroxy-2-methylbutanoyl-CoA <=> 2-Methylbut-2-enoyl-CoA. (2S,3S)-3-Hydroxy-2-methylbutanoyl-CoA <=> 2-Methylbut-2-enoyl-CoA + H2O (R04204, EC 4.2.1.17). Catalysed by enoyl-CoA hydratase: QAD21_04055, QAD21_16400, QAD21_20375; 3-hydroxyacyl-CoA dehydrogenase / enoyl-CoA hydratase / 3-hydroxybutyryl-CoA epimerase: QAD21_22080.
  2-Octaprenyl-6-methoxy-1,4-benzoquinone <=> 2-Octaprenyl-3-methyl-6-methoxy-1,4-benzoquinone. 2-Octaprenyl-6-methoxy-1,4-benzoquinone + S-Adenosyl-L-methionine <=> 2-Octaprenyl-3-methyl-6-methoxy-1,4-benzoquinone + S-Adenosyl-L-homocysteine (R04990). Catalysed by demethylmenaquinone methyltransferase / 2-methoxy-6-polyprenyl-1,4-benzoquinol methylase: QAD21_05000.
  Very-long-chain acyl-CoA <=> Very-long-chain alpha-carboxyacyl-CoA. ATP + Very-long-chain acyl-CoA + HCO3- <=> ADP + Orthophosphate + Very-long-chain alpha-carboxyacyl-CoA (R13256, EC 6.4.1.-). Catalysed by acetyl-CoA/propionyl-CoA/long-chain acyl-CoA carboxylase, biotin carboxylase, biotin carboxyl carrier protein: QAD21_08795; propionyl-CoA/long-chain acyl-CoA carboxylase carboxyl transferase subunit: QAD21_08830; acyl-CoA carboxylase epsilon subunit: QAD21_08825.
  Links Very-long-chain (3R)-3-hydroxyacyl-[acyl-carrier protein] and Very-long-chain 3-oxoacyl-[acyl-carrier protein]. Very-long-chain (3R)-3-hydroxyacyl-[acyl-carrier protein] + NADP+ <=> Very-long-chain 3-oxoacyl-[acyl-carrier protein] + NADPH + H+ (R13263, EC 1.1.1.-). Catalysed by meromycolic acid 3-oxoacyl-[acyl-carrier protein] reductase: fabG1.
  Links Very-long-chain acyl-[acyl-carrier protein] and Very-long-chain trans-2-enoyl-[acyl-carrier protein]. Very-long-chain acyl-[acyl-carrier protein] + NAD+ <=> Very-long-chain trans-2-enoyl-[acyl-carrier protein] + NADH + H+ (R13265, EC 1.3.1.118). Catalysed by meromycolic acid enoyl-[acyl-carrier protein] reductase: inhA.
  Meromycolic acid <=> Meromycoloyl-[acp Pks13]. ATP + Meromycolic acid + Acyl-carrier protein <=> AMP + Diphosphate + Meromycoloyl-[acp Pks13] (R13274, EC 6.2.1.-). Catalysed by fatty acyl-AMP ligase FadD32: fadD32 (QAD21_01375).
  Trehalose monomycolate <=> Trehalose dimycolate + alpha,alpha-Trehalose. 2 Trehalose monomycolate <=> alpha,alpha-Trehalose + Trehalose dimycolate (R13277, EC 2.3.1.122). Catalysed by diacylglycerol O-acyltransferase / trehalose O-mycolyltransferase / mycolyltransferase Ag85: QAD21_01350, QAD21_06785.
  UDP-glucose <=> D-Glucose 1-phosphate. UTP + D-Glucose 1-phosphate <=> Diphosphate + UDP-glucose (R00289, EC 2.7.7.9). Catalysed by UTP--glucose-1-phosphate uridylyltransferase: QAD21_06840.
  UDP-glucose <=> Amylose. UDP-glucose + Amylose <=> UDP + Amylose (R00292, EC 2.4.1.11). Catalysed by glycogen synthase: QAD21_16375.
  D-Fructose <=> D-Fructose 6-phosphate. ATP + D-Fructose <=> ADP + D-Fructose 6-phosphate (R00760, EC 2.7.1.4). Catalysed by fructokinase: QAD21_06135.
  Sucrose <=> D-Fructose. Sucrose + H2O <=> D-Fructose + D-Glucose (R00801, EC 3.2.1.20). Catalysed by alpha-glucosidase: QAD21_09755.
  UDP-glucose <=> alpha,alpha'-Trehalose 6-phosphate. UDP-glucose + alpha-D-Glucose 6-phosphate <=> UDP + alpha,alpha'-Trehalose 6-phosphate (R02737, EC 2.4.1.15). Catalysed by trehalose 6-phosphate synthase: QAD21_03605.
  alpha,alpha'-Trehalose 6-phosphate <=> alpha,alpha-Trehalose. alpha,alpha'-Trehalose 6-phosphate + H2O <=> alpha,alpha-Trehalose + Orthophosphate (R02778, EC 3.1.3.12). Catalysed by trehalose 6-phosphate phosphatase: otsB (QAD21_03600).
  Enzyme N6-(dihydrolipoyl)lysine + NAD+ <=> Enzyme N6-(lipoyl)lysine + NADH + H+ (R07618, EC 1.8.1.4). Catalysed by dihydrolipoyl dehydrogenase: lpdA.
  Long-chain acyl-[acyl-carrier protein] + NAD+ <=> Long-chain trans-2-enoyl-[acyl-carrier protein] + NADH + H+ (R13261, EC 1.3.1.118). Catalysed by meromycolic acid enoyl-[acyl-carrier protein] reductase: inhA.

Other genes on the map:
  pks13 (QAD21_01380): polyketide synthase 13 [K12437]

Modules complete in this genome:
  Valine/isoleucine biosynthesis, pyruvate => valine / 2-oxobutanoate => isoleucine (M00019)
  C10-C20 isoprenoid biosynthesis, bacteria (M00364)
  C10-C20 isoprenoid biosynthesis, archaea (M00365)
  Histidine biosynthesis, PRPP => histidine (M00026)
  Glyoxylate cycle (M00012)
  Threonine biosynthesis, aspartate => homoserine => threonine (M00018)
  Leucine biosynthesis, 2-oxoisovalerate => 2-oxoisocaproate (M00432)
  dTDP-L-Rha biosynthesis, Glc-1P => dTDP-L-Rha (M00793)
